Sulfur cycle - Listeria monocytogenes SLCC2540 (serotype 3b)
KEGG pathway lmot01320
Organism: Listeria monocytogenes SLCC2540 (serotype 3b) (Prokaryotes > Bacteria > Bacilli > Listeria)
Genes are placed on KEGG's reference pathway by orthology. The organism may not use every step.
Class: Pathway map

Sulfur is one of the six most common chemical elements CHNOPS that constitute living organisms. This map shows a biogeochemical cycle of sulfur compounds and how different microorganisms are responsible for chemical transformations under different environments including atmospheric, hydrospheric and lithospheric environments. Details of chemical reactions and responsible enzymes are shown in map00920 for Sulfur metabolism. Here chemical transformations are represented by KEGG modules, including sulfur reduction from elemental sulfur to hydrogen sulfide by sulfur-reducing bacteria and archaea, sulfide oxidation from hydrogen sulfide to elemental sulfur by sulfur-oxidizing phototrophs, sulfur oxidataion from thiosulfate to sulfate by sulfur-oxidizing chemotrophs, dissimilatory sulfate reduction by sulfate-reducing bacteria and archaea, and assimilatory sulfate reduction by both prokaryotes and eukaryotes excluding animals.

Reactions
Hydrogen sulfide => L-Cysteine. O-Acetyl-L-serine + Hydrogen sulfide <=> L-Cysteine + Acetate (R00897, EC 2.5.1.47). Catalysed by cysteine synthase: cysK (LMOSLCC2540_0226).

Modules complete in this genome
Cysteine biosynthesis, serine => cysteine (M00021)
